Alanine, aspartate and glutamate metabolism in Lachnospiraceae bacterium AD3010
Subsystem of 1410621.0 (lanl/friendlyNets), a genome-scale metabolic model of Lachnospiraceae bacterium AD3010. It holds 13 reactions and 21 genes.
The model file names no subsystems; reactions are grouped by the subsystem or pathway that their identifiers have in BiGG, VMH, KEGG or MetaCyc, so a group may be only a fragment of its pathway.

1. Carbon-dioxide:ammonia ligase (ADP-forming,carbamate-phosphorylating) (rxn00113_c0), EC 6.3.4.16, 6.3.4.16-
   H2O + 2 ATP + CO2 + NH3 => Carbamoylphosphate + 2 ADP + Phosphate + 3 H+  (cytosol)
   Genes: MCX4267354.1

2. L-aspartate:L-glutamine amido-ligase (AMP-forming) (rxn00416_c0), EC 6.3.5.4
   L-Glutamine + H2O + ATP + L-Aspartate => L-Asparagine + PPi + AMP + L-Glutamate + 2 H+  (cytosol)
   Genes: MCX4269329.1

3. L-glutamine:D-fructose-6-phosphate isomerase (deaminating) (rxn00555_c0), EC 2.6.1.16
   L-Glutamine + D-fructose-6-phosphate <=> L-Glutamate + D-Glucosamine phosphate  (cytosol)
   Genes: MCX4269498.1

4. L-Glutamate:ammonia ligase (ADP-forming) (rxn00187_c0), EC 6.3.1.2
   ATP + NH3 + L-Glutamate => ADP + Phosphate + L-Glutamine + H+  (cytosol)
   Genes: MCX4268760.1 or MCX4267506.1

5. L-Glutamine amidohydrolase (rxn00189_c0), EC 3.5.1.2, 3.5.1.38, 6.3.5.4
   H2O + L-Glutamine => NH3 + L-Glutamate  (cytosol)
   Genes: MCX4269418.1 or MCX4267440.1 or MCX4269417.1 or MCX4268961.1

6. L-Glutamate:NADP+ oxidoreductase (deaminating) (rxn00184_c0), EC 1.4.1.3, 1.4.1.4
   H2O + NADP + L-Glutamate <=> NADPH + NH3 + 2-Oxoglutarate + H+  (cytosol)
   Genes: MCX4270258.1 or MCX4267988.1 or MCX4270257.1

7. L-Aspartate:2-oxoglutarate aminotransferase (rxn00260_c0), EC 2.6.1.1
   2-Oxoglutarate + L-Aspartate <=> L-Glutamate + Oxaloacetate  (cytosol)
   Genes: MCX4268098.1 or MCX4269893.1 or MCX4268098.1 or MCX4267928.1

8. L-Glutamate:NADP+ oxidoreductase (transaminating) (rxn00085_c0), EC 1.4.1.13
   NADP + 2 L-Glutamate <=> NADPH + 2-Oxoglutarate + L-Glutamine + H+  (cytosol)
   Genes: MCX4270258.1 and MCX4270257.1

9. L-Asparagine amidohydrolase (rxn00342_c0), EC 3.5.1.1, 3.5.1.38
   H2O + L-Asparagine => NH3 + L-Aspartate  (cytosol)
   Genes: MCX4267501.1

10. L-Aspartate:ammonia ligase (AMP-forming) (rxn00340_c0), EC 6.3.1.1, 6.3.5.4
   ATP + NH3 + L-Aspartate => PPi + AMP + 2 H+ + L-Asparagine  (cytosol)
   Genes: MCX4268908.1

11. aspartate racemase (rxn00348_c0), EC 5.1.1.13
   L-Aspartate <=> D-Aspartate  (cytosol)
   Genes: MCX4267523.1

12. L-Citrulline:L-aspartate ligase (AMP-forming) (rxn01434_c0), EC 6.3.4.5
   Citrulline + ATP + L-Aspartate => PPi + AMP + 2 H+ + L-Argininosuccinate  (cytosol)
   Genes: MCX4267189.1 or MCX4269242.1

13. 2-(Nomega-L-arginino)succinate arginine-lyase (fumarate-forming) (rxn00802_c0), EC 4.3.2.1
   L-Argininosuccinate <=> L-Arginine + Fumarate  (cytosol)
   Genes: MCX4268804.1